One subsystem of 2702.335 (emmamglass/bacterialvaginosis_interactions), a genome-scale metabolic model of Gardnerella vaginalis: 12 reactions and 10 genes.
The model file names no subsystems; reactions are grouped by the subsystem or pathway that their identifiers have in BiGG, VMH, KEGG or MetaCyc, so a group may be only a fragment of its pathway.
Identifiers like gva:HMPREF0424_0647 are KEGG genes, often of other species, which seem to stand in for this genome's matching genes.

- trans-4-Hydroxy-L-proline + NAD <=> NADH + 3-Hydroxy-L-1-pyrroline-5-carboxylate + 2 H+ in the cytosol. HPROa (EC 1.5.1.2), encoded by gva:HMPREF0424_0647.
- NADP + trans-4-Hydroxy-L-proline <=> NADPH + 2 H+ + 3-Hydroxy-L-1-pyrroline-5-carboxylate in the cytosol. L-hydroxyproline dehydrogenase (NADP) (EC 1.5.1.2), encoded by gva:HMPREF0424_0647.
- Ornithine => L-Proline + NH3 in the cytosol. L-Ornithine Ammonia-Lyase (Cyclizing; L-Proline-Forming) (EC 4.3.1.12), encoded by car:cauri_1343.
- L-Proline => D-Proline in the cytosol. Proline Racemase (EC 5.1.1.4), encoded by hdi:HDIA_0807.
- NADP + L-Proline <=> 1-Pyrroline-5-carboxylate + NADPH + 2 H+ in the cytosol. 1-pyrroline-5-carboxylate reductase (EC 1.5.1.2), encoded by gva:HMPREF0424_0647.
- NAD + L-Proline <=> NADH + 2 H+ + 1-Pyrroline-5-carboxylate in the cytosol. 1-pyrroline-5-carboxylate reductase (EC 1.5.1.2), encoded by gva:HMPREF0424_0647.
- 4-Guanidinobutanamide + H2O => 4-Guanidinobutanoate + NH3 in the cytosol. 4-Guanidinobutanamide amidohydrolase (EC 3.5.1.4), encoded by lagg:B0E33_10030 or vei:Veis_0353.
- (2S,4R)-2-amino-4-hydroxypentanedioate + 2-Oxoglutarate <=> (2R)-2-hydroxy-4-oxopentanedioate + L-Glutamate in the cytosol. L-erythro-4-Hydroxyglutamate:2-oxoglutarate aminotransferase (EC 2.6.1.1, 2.6.1.23), encoded by gva:HMPREF0424_1220.
- ATP + L-Glutamate <=> ADP + L-Glutamyl 5-phosphate in the cytosol. ATP-L-glutamate 5-phosphotransferase (EC 2.7.2.11), encoded by gva:HMPREF0424_1221.
- L-Glutamyl 5-phosphate + NADPH + H+ => L-Glutamate5-semialdehyde + NADP + Phosphate in the cytosol. Glutamate-5-Semialdehyde Dehydrogenase, Glyoxysome (EC 1.2.1.41), encoded by gva:HMPREF0424_1018.
- Putrescine + Acetyl-CoA => N-Acetylputrescine + CoA + H+ in the cytosol. Acetyl-Coa:Putrescine N-Acetyltransferase (EC 2.3.1.57), encoded by vmi:AL543_00640.
- gamma-L-Glutamylputrescine + H2O + O2 => gamma-glutamyl-gamma-butyraldehyde + H2O2 + NH3 in the cytosol. rxn05124 (EC 1.4.3.-, 1.4.3.M3), encoded by bac:BamMC406_5161.

Genes: hdi:HDIA_0807, gva:HMPREF0424_0647, car:cauri_1343, lagg:B0E33_10030, vei:Veis_0353, gva:HMPREF0424_1220, vmi:AL543_00640, gva:HMPREF0424_1018, bac:BamMC406_5161, gva:HMPREF0424_1221

Subsystem: Arginine and proline metabolism